Glyoxylate and dicarboxylate metabolism in Escherichia coli KTE167
Subsystem of AGORA2 Escherichia coli KTE167, a genome-scale metabolic model of Escherichia coli KTE167, version 2.01. It holds 20 reactions and 41 genes.

1. 2-Hydroxy-3-oxoadipate glyoxylate-lyase (carboxylating)
   2-Hydroxy-3-oxoadipate + CO2 <=> 2-Oxoglutarate + glyoxylate + H+  (cytosol)
   Genes: WKM_RS12500

2. glyoxalate carboligase, EC 4.1.1.47
   2 glyoxylate + H+ => 2-Hydroxy-3-oxopropanoate + CO2  (cytosol)
   Genes: WP_001304821.1 or WKM_RS21960

3. hydroxypyruvate isomerase, EC 5.3.1.22
   3-hydroxypyruvate <=> 2-Hydroxy-3-oxopropanoate  (cytosol)
   Genes: WKM_RS21955 or WKM_RS10545 or WP_000943566.1

4. tartronate semialdehyde reductase irreversible
   2-Hydroxy-3-oxopropanoate + H+ + NADH => D-glycerate + NAD+  (cytosol)
   Genes: (WKM_RS21950 or WP_001303675.1 or WKM_RS08490 or WP_000765831.1) or (WP_001303675.1 or WKM_RS21950 or WP_000765831.1 or WKM_RS08490)

5. Glycerate Kinase, EC 2.7.1.165, 2.7.1.31
   ATP + D-glycerate => D-Glycerate 2-phosphate + ADP + H+  (cytosol)
   Genes: WP_001443142.1 or WKM_RS16425 or WKM_RS11830

6. tartronate semialdehyde reductase, NADP, EC 1.1.1.60
   2-Hydroxy-3-oxopropanoate + H+ + NADPH <=> D-glycerate + NADP+  (cytosol)
   Genes: (WP_001303675.1 or WKM_RS21950 or WP_000765831.1 or WKM_RS08490) or (WKM_RS08490 or WP_000765831.1 or WKM_RS21950 or WP_001303675.1)

7. Glyoxylate Oxidase
   glyoxylate + H2O + NAD+ => 2 H+ + NADH + oxalate(2-)  (cytosol)
   Genes: WP_000153502.1 or WP_001075697.1 or WP_000183973.1 or WP_000115964.1

8. Glyoxylate synthase, reversible, EC 2.3.3.9
   CoA + H+ + L-malate <=> Acetyl-CoA + glyoxylate + H2O  (cytosol)
   Genes: 1169398.3.2944_45.peg or 1169398.3.4134_44.peg

9. Formate Dehydrogenase, EC 1.2.1.2
   Formate + NAD+ => CO2 + NADH  (cytosol)
   Genes: WKM_RS17225 or (WKM_RS17235 or WKM_RS17240) or WKM_RS17230 or WKM_RS17125 or (WKM_RS04120 or WKM_RS04125) or WKM_RS04135 or WKM_RS04130 or WKM_RS04115

10. Glycolaldehyde dehydrogenase, EC 1.2.1.21
   glycolaldehyde + H2O + NAD+ <=> glycolate + 2 H+ + NADH  (cytosol)
   Genes: WKM_RS17465

11. Glycolate oxidase, EC 1.1.3.15
   glycolate + O2 => glyoxylate + Hydrogen peroxide  (cytosol)
   Genes: WP_000026117.1 or (unknown gene and WKM_RS09270)

12. Glycolate oxidase, EC 1.1.3.15
   glycolate + Ubiquinone-8 => glyoxylate + Ubiquinol-8  (cytosol)
   Genes: WKM_RS09275 and WKM_RS09270 and WKM_RS09280

13. Glycolate oxidase, EC 1.1.3.15
   glycolate + Menaquinone 8 => glyoxylate + Menaquinol 8  (cytosol)
   Genes: WKM_RS09280 and WKM_RS09270 and WKM_RS09275

14. Glycolate oxidase, EC 1.1.3.15
   2-Demethylmenaquinone 8 + glycolate => 2-Demethylmenaquinol 8 + glyoxylate  (cytosol)
   Genes: WKM_RS09275 and WKM_RS09280 and WKM_RS09270

15. lacaldehyde reductase (S-propane-1,2-diol forming), EC 1.1.1.77
   H+ + (S)-lactaldehyde + NADH <=> (S)-propane-1,2-diol + NAD+  (cytosol)
   Genes: (WP_001350150.1 or WKM_RS10270) or (WKM_RS10270 or WP_001350150.1)

16. Phosphoglycolate Phosphatase, EC 3.1.3.18
   2-phosphonatoglycolate(3-) + H2O => glycolate + phosphate  (cytosol)
   Genes: WKM_RS07145 or WP_001031712.1

17. (R,R)-tartrate carboxy-lyase (D-glycerate-forming), irreversible
   H+ + L-tartrate => CO2 + D-glycerate  (cytosol)
   Genes: WKM_RS0123480 and WKM_RS0123480

18. L(+)-tartrate dehydratase, EC 4.2.1.32
   L-tartrate => H2O + Oxaloacetate  (cytosol)
   Genes: WKM_RS08760 or WKM_RS08765

19. tartrate dehydrogenase, EC 1.1.1.93
   NAD+ + L-tartrate <=> H+ + NADH + Oxaloglycolate  (cytosol)
   Genes: (WKM_RS0123480 and WKM_RS0123480) or WKM_RS0123480

20. meso-Tartaric acid:NAD+ oxidoreductase, EC 1.1.1.93
   NAD+ + meso-Tartrate <=> H+ + NADH + Oxaloglycolate  (cytosol)
   Genes: (WKM_RS0123480 and WKM_RS0123480) or WKM_RS0123480